bg11-EX_photon_e:478.046-treatment_7h_40.5Context_Model (extrevaro/e-merlin): Carotenoid biosynthesis
Organism: an organism or community that the file does not name
13 reactions and 7 genes.
The model file names no subsystems; reactions are grouped by the subsystem or pathway that their identifiers have in BiGG, VMH, KEGG or MetaCyc, so a group may be only a fragment of its pathway.

reaction | equation | compartment | EC | gene rule | PMID
Geranylgeranyl-diphosphate geranylgeranyl-diphosphate geranylgeranyltransferase | 2 Geranylgeranyl diphosphate C20H33O7P2 -> Diphosphate + Prephytoene diphosphate | cytosol | 2.5.1.32, 2.5.1.99 | SGL_RS08445 | -
Prephytoene diphosphate geranylgeranyl-diphosphategeranylgeranyltransferase | Prephytoene diphosphate -> Diphosphate + All-trans-Phytoene | cytosol | - | SGL_RS08445 | -
Phytoene dehydrogenase(2) | Nicotinamide adenine dinucleotide phosphate + All-trans-Phytoene -> H+ + Nicotinamide adenine dinucleotide phosphate - reduced + All-trans-Phytofluene | cytosol | - | SGL_RS08440 | -
Phytofluene dehydrogenase | Nicotinamide adenine dinucleotide + All-trans-Phytofluene -> H+ + Nicotinamide adenine dinucleotide - reduced + Zeta-Carotene | cytosol | - | SGL_RS08440 | -
Zeta-carotene desaturase | H+ + Nicotinamide adenine dinucleotide phosphate - reduced + O2 + Zeta-Carotene -> 2 H2O + Nicotinamide adenine dinucleotide phosphate + Neurosporene | cytosol | - | SGL_RS11330 and SGL_RS16540 | -
Zeta-carotene desaturase(2) | H+ + Nicotinamide adenine dinucleotide phosphate - reduced + O2 + Neurosporene -> 2 H2O + Nicotinamide adenine dinucleotide phosphate + Lycopene | cytosol | - | SGL_RS11330 and SGL_RS16540 | -
Lycopene cyclase | Lycopene -> Gamma-Carotene | cytosol | 5.5.1.19 | SGL_RS12160 | -
Gamma carotene bcyclase | Gamma-Carotene -> Beta-Carotene | cytosol | 5.5.1.19 | SGL_RS12160 | -
Beta-carotene hydroxylase | H+ + Nicotinamide adenine dinucleotide phosphate - reduced + O2 + Beta-Carotene -> H2O + Nicotinamide adenine dinucleotide phosphate + Beta-Cryptoxanthin | cytosol | - | SGL_RS06460 | -
Beta-carotene hydroxylase | H+ + Nicotinamide adenine dinucleotide phosphate - reduced + O2 + Beta-Cryptoxanthin -> H2O + Nicotinamide adenine dinucleotide phosphate + Zeaxanthin | cytosol | - | SGL_RS06460 | -
Beta-carotene ketolase | O2 + Beta-Carotene -> H2O + Echinenone | cytosol | 1.13.99, 1.14.99 | SGL_RS15345 | -
Phytofluene dehydrogenase(2) | Nicotinamide adenine dinucleotide phosphate + All-trans-Phytofluene -> H+ + Nicotinamide adenine dinucleotide phosphate - reduced + Zeta-Carotene | cytosol | - | SGL_RS08440 | -
Phytoene dehydrogenase | Nicotinamide adenine dinucleotide + All-trans-Phytoene -> H+ + Nicotinamide adenine dinucleotide - reduced + All-trans-Phytofluene | cytosol | - | SGL_RS08440 | -

Genes: SGL_RS06460, SGL_RS15345, SGL_RS12160, SGL_RS08445, SGL_RS08440, SGL_RS11330, SGL_RS16540